Nucleotides and nucleic acids in an organism or community that the file does not name
Subsystem of SRR9275455.asm1 (Gibbons-Lab/2021_microbiome_course_data), a genome-scale metabolic model of an organism or community that the file does not name. It holds 8 reactions and 3 genes.
The model file names no subsystems; reactions are grouped by the subsystem or pathway that their identifiers have in BiGG, VMH, KEGG or MetaCyc, so a group may be only a fragment of its pathway.

1. NAD kinase  GTP, EC 2.7.1.23
   GTP + NAD+ → GDP + H+ + NADP+  (cytosol)
   Genes: k141_39_115

2. NAD kinase  dATP, EC 2.7.1.23
   DATP + NAD+ → DADP + H+ + NADP+  (cytosol)
   Genes: k141_39_115

3. NAD kinase  dGTP, EC 2.7.1.23
   DGTP + NAD+ → DGDP + H+ + NADP+  (cytosol)
   Genes: k141_39_115

4. NAD kinase  dCTP, EC 2.7.1.23
   DCTP + NAD+ → DCDP + H+ + NADP+  (cytosol)
   Genes: k141_39_115

5. NAD kinase  dTTP, EC 2.7.1.23
   DTTP + NAD+ → DTDP + H+ + NADP+  (cytosol)
   Genes: k141_39_115

6. Phosphoribosylformylglycinamidine synthase, EC 6.3.5.3
   ATP + N2-Formyl-N1-(5-phospho-D-ribosyl)glycinamide + L-Glutamine + H2O → ADP + 2-(Formamido)-N1-(5-phospho-D-ribosyl)acetamidine + L-Glutamate + 2 H+ + Phosphate  (cytosol)
   Genes: k141_39_49

7. Phosphoribosylaminoimidazole synthetase, EC 6.3.3.1
   ATP + 2-(Formamido)-N1-(5-phospho-D-ribosyl)acetamidine → ADP + 5-amino-1-(5-phospho-D-ribosyl)imidazole + H+ + Phosphate  (cytosol)
   Genes: k141_39_33

8. Uricase, EC 1.7.3.3
   2 H2O + O2 + Urate → Allantoin + CO2 + Hydrogen peroxide  (cytosol)

Genes: k141_39_115, k141_39_33, k141_39_49